Path2Models BMID000000142815: Amino sugar and nucleotide sugar metabolism
Organism: Helicobacter pylori Rif1
24 reactions and 19 genes.
The model assigns no subsystems; reactions are grouped by the KEGG pathway of their KEGG reaction, so a group may be only a fragment of its pathway. Arrows are two-way because the pipeline did not curate directions.

- H(+) + diphosphate(3-) + UDP-D-glucose(2-) ⇌ H(+) + UTP (3-) + alpha-D-glucose 1-phosphate(2-) in the intracellular. UTP:alpha-D-glucose-1-phosphate uridylyltransferase (EC 2.7.7.9), encoded by C695_03345. KEGG R00289.
- alpha-D-glucose 6-phosphate(2-) ⇌ alpha-D-glucose 1-phosphate(2-) in the intracellular. alpha-D-Glucose 1-phosphate 1,6-phosphomutase (EC 5.4.2.10, 5.4.2.2, 5.4.2.5, 5.4.2.6, 5.4.2.8), encoded by C695_06600. KEGG R00959.
- H(+) + diphosphate(3-) + UDP-N-acetyl-alpha-D-glucosamine(2-) ⇌ H(+) + UTP (3-) + N-acetyl-alpha-D-glucosamine 1-phosphate(2-) in the intracellular. UTP:N-acetyl-alpha-D-glucosamine-1-phosphate uridylyltransferase (EC 2.7.7.23), encoded by C695_03525. KEGG R00416.
- H(+) + CoA + N-acetyl-alpha-D-glucosamine 1-phosphate(2-) ⇌ acetyl-CoA(4-) + alpha-D-glucosamine 1-phosphate(1-) in the intracellular. Acetyl-CoA:D-glucosamine-1-phosphate N-acetyltransferase (EC 2.3.1.157), encoded by C695_03525. KEGG R05332.
- H(+) + CoA + UDP-2,4-diacetamido-2,4,6-trideoxy-beta-L-altrose ⇌ acetyl-CoA(4-) + UDP-4-amino-4,6-dideoxy-N-acetyl-beta-L-altrosamine in the intracellular. acetyl-CoA:UDP-4-amino-4,6-dideoxy-N-acetyl-beta-L-altrosamine 4-N-acetyltransferase (EC 2.3.1.202), encoded by C695_01655. KEGG R09842.
- 2-oxoglutarate + UDP-4-amino-4,6-dideoxy-N-acetyl-beta-L-altrosamine ⇌ UDP-2-acetamido-2,6-dideoxy-beta-L-arabino-hex-4-ulose + L-glutamate in the intracellular. UDP-4-amino-4,6-dideoxy-N-acetyl-beta-L-altrosamine:2-oxoglutarate aminotransferase (EC 2.6.1.92), encoded by C695_01855. KEGG R09825.
- UDP-N-acetyl-alpha-D-glucosamine(2-) ⇌ UDP-2-acetamido-2,6-dideoxy-beta-L-arabino-hex-4-ulose + H2O in the intracellular. UDP-N-acetylglucosamine hydro-lyase (inverting; UDP-2-acetamido-2,6-dideoxy-beta-L-arabino-hexos-4-ulose-forming) (EC 4.2.1.115), encoded by C695_04315. KEGG R09697.
- L-glutamine zwitterion + beta-D-fructofuranose 6-phosphate(2-) ⇌ 2-ammonio-2-deoxy-D-glucopyranose 6-phosphate(1-) + L-glutamate in the intracellular. L-glutamine:D-fructose-6-phosphate isomerase (deaminating) (EC 2.6.1.16), encoded by C695_07955 or C695_06520. KEGG R00768.
- alpha-D-glucosamine 1-phosphate(1-) ⇌ 2-ammonio-2-deoxy-D-glucopyranose 6-phosphate(1-) in the intracellular. D-Glucosamine 1-phosphate 1,6-phosphomutase (EC 5.4.2.10, 5.4.2.2), encoded by C695_00365. KEGG R02060.
- H2O + 2-ammonio-2-deoxy-D-glucopyranose 6-phosphate(1-) ⇌ NH4(+) + beta-D-fructofuranose 6-phosphate(2-) in the intracellular. D-glucosamine-6-phosphate aminohydrolase (ketol isomerizing) (EC 3.5.99.6), encoded by C695_06520 or C695_07955. KEGG R00765.
- beta-D-fructofuranose 6-phosphate(2-) ⇌ alpha-D-glucose 6-phosphate(2-) in the intracellular. alpha-D-Glucose 6-phosphate ketol-isomerase (EC 5.3.1.9), encoded by C695_06025. KEGG R02740.
- H(+) + alpha-D-glucose 6-phosphate(2-) + ADP ⇌ ATP + alpha-D-glucose in the intracellular. ATP:alpha-D-glucose 6-phosphotransferase (EC 2.7.1.1, 2.7.1.2), encoded by C695_05695. KEGG R01786.
- an oligophosphate + alpha-D-glucose ⇌ an oligophosphate + alpha-D-glucose 6-phosphate(2-) in the intracellular. Polyphosphate:D-glucose 6-phosphotransferase (EC 2.7.1.63), encoded by C695_05695. KEGG R02189.
- alpha-D-mannose 1-phosphate(2-) ⇌ D-mannopyranose 6-phosphate(2-) in the intracellular. D-mannose 6-phosphate 1,6-phosphomutase (EC 5.4.2.8), encoded by C695_06600. KEGG R01818.
- H(+) + GDP-4-dehydro-6-deoxy-alpha-D-mannose(2-) + NADPH ⇌ GDP-beta-L-fucose(2-) + NADP(+) in the intracellular. GDP-L-fucose:NADP+ 4-oxidoreductase (3,5-epimerizing) (EC 1.1.1.271), encoded by C695_00205. KEGG R05692.
- H(+) + UDP-N-acetyl-3-O-(1-carboxylatovinyl)-alpha-D-glucosamine + NADPH ⇌ NADP(+) + UDP-N-acetyl-alpha-D-muramate in the intracellular. UDP-N-acetylmuramate:NADP+ oxidoreductase (EC 1.1.1.158), encoded by C695_07345. KEGG R03192.
- H(+) + NADH(2-) + UDP-N-acetyl-3-O-(1-carboxylatovinyl)-alpha-D-glucosamine ⇌ UDP-N-acetyl-alpha-D-muramate + NAD(+) in the intracellular. UDP-N-acetylmuramate:NADP+ oxidoreductase (EC 1.1.1.158), encoded by C695_07345. KEGG R03191.
- H(+) + NADH(2-) + UDP-2-acetamido-2-deoxy-alpha-D-ribo-hex-3-uluronate ⇌ UDP-N-2-acetamido-2-deoxy-alpha-D-glucuronate + NAD(+) in the intracellular. UDP-N-acetyl-2-amino-2-deoxy-alpha-D-glucuronate:NAD+ 3-oxidoreductase (EC 1.1.1.-, 1.1.1.335), encoded by C695_03505. KEGG R10140.
- H2O + GDP-4-dehydro-6-deoxy-alpha-D-mannose(2-) ⇌ GDP-alpha-D-mannose in the intracellular. GDP-mannose 4,6-hydro-lyase (GDP-4-dehydro-6-deoxy-D-mannose-forming) (EC 4.2.1.47), encoded by C695_00200. KEGG R00888.
- UDP-D-glucose(2-) ⇌ UDP-alpha-D-galactose in the intracellular. UDP-glucose 4-epimerase (EC 5.1.3.2), encoded by C695_01825. KEGG R00291.
- H(+) + diphosphate(3-) + CMP-N-acetyl-beta-neuraminate ⇌ N-acetylneuraminate + CTP(3-) in the intracellular. CTP:N-acetylneuraminate cytidylyltransferase (EC 2.7.7.43), encoded by C695_01650. KEGG R01117.
- H(+) + diphosphate(3-) + CMP-N-glycoloyl-beta-neuraminate(2-) ⇌ N-glycoloylneuraminate + CTP(3-) in the intracellular. CTP:N-glycoloylneuraminate cytidylyltransferase (EC 2.7.7.43), encoded by C695_01650. KEGG R04215.
- UDP-N-acetyl-alpha-D-glucosamine(2-) + phosphoenolpyruvate ⇌ UDP-N-acetyl-3-O-(1-carboxylatovinyl)-alpha-D-glucosamine + phosphate in the intracellular. Phosphoenolpyruvate:UDP-N-acetyl-D-glucosamine 1-carboxyvinyl-transferase (EC 2.5.1.7), encoded by C695_03355. KEGG R00660.
- H2O + 2,4-diacetamido-2,4,6-trideoxy-beta-L-altrose + phosphoenolpyruvate ⇌ pseudaminate + phosphate in the intracellular. phosphoenolpyruvate:2,4-bis(acetylamino)-2,4,6-trideoxy-beta-L-altropyranose transferase (phosphate-hydrolysing, 2,7-acetylamino-transfering, 2-carboxy-2-oxoethyl-forming) (EC 2.5.1.97), encoded by C695_00885. KEGG R09841.

Genes: C695_06025, C695_06600, C695_05695, C695_03345, C695_00205, C695_00200, C695_01825, C695_07955, C695_06520, C695_03525, C695_01650, C695_00365, C695_03355, C695_07345, C695_04315, C695_01855, C695_01655, C695_00885, C695_03505